462367.0 (lanl/friendlyNets): Glycolysis / Gluconeogenesis
Organism: Flavisolibacter ginsengisoli
18 reactions and 23 genes.
The model file names no subsystems; reactions are grouped by the subsystem or pathway that their identifiers have in BiGG, VMH, KEGG or MetaCyc, so a group may be only a fragment of its pathway.

reaction | equation | compartment | EC | gene rule | PMID
ATP:oxaloacetate carboxy-lyase (transphosphorylating;phosphoenolpyruvate-forming) | ATP + Oxaloacetate -> CO2 + Phosphoenolpyruvate + ADP | cytosol | 4.1.1.49 | SHF58736.1 | -
2-phospho-D-glycerate hydro-lyase (phosphoenolpyruvate-forming) | 2-Phospho-D-glycerate <-> H2O + Phosphoenolpyruvate | cytosol | 4.2.1.11 | SHF98387.1 | -
ATP:pyruvate 2-O-phosphotransferase | ATP + Pyruvate -> ADP + Phosphoenolpyruvate + H+ | cytosol | 2.7.1.40 | SHF10986.1 | -
D-Glyceraldehyde-3-phosphate:NAD+ oxidoreductase(phosphorylating) | NAD + Phosphate + Glyceraldehyde3-phosphate <-> 1,3-Bisphospho-D-glycerate + NADH + H+ | cytosol | 1.2.1.12, 1.2.1.59 | SHF89850.1 | -
ATP:3-phospho-D-glycerate 1-phosphotransferase | 3-Phosphoglycerate + ATP <-> ADP + 1,3-Bisphospho-D-glycerate | cytosol | 2.7.2.3 | SHF89875.1 | -
beta-D-Glucose 6-phosphate ketol-isomerase | beta-D-Glucose 6-phosphate <-> D-fructose-6-phosphate | cytosol | 5.3.1.9 | SHF09478.1 | -
D-glyceraldehyde-3-phosphate aldose-ketose-isomerase | Glyceraldehyde3-phosphate <-> Glycerone-phosphate | cytosol | 5.3.1.1 | SHF09278.1 | -
2-Phospho-D-glycerate 2,3-phosphomutase | 2-Phospho-D-glycerate <-> 3-Phosphoglycerate | cytosol | 5.4.2.1, 5.4.2.11, 5.4.2.12 | SHE73233.1 | -
Ethanol:NAD+ oxidoreductase | Ethanol + NAD <-> NADH + H+ + Acetaldehyde | cytosol | 1.1.1.1, 1.1.1.71 | SHE96908.1 or SHE30715.1 or SHE66290.1 | -
Acetaldehyde:NAD+ oxidoreductase | H2O + NAD + Acetaldehyde -> NADH + Acetate + 2 H+ | cytosol | 1.2.1.3, 1.2.1.5 | SHF77695.1 | -
Acetate:CoA ligase (ADP-forming) | Acetate + ATP + CoA -> ADP + Phosphate + Acetyl-CoA | cytosol | 6.2.1.13 | SHE28856.1 | -
acetyl-CoA:enzyme N6-(dihydrolipoyl)lysine S-acetyltransferase | Acetyl-CoA + Dihydrolipoamide <-> CoA + S-Acetyldihydrolipoamide | cytosol | 2.3.1.12 | SHF57015.1 | -
2-(alpha-Hydroxyethyl)thiamine diphosphate:lipoamide | 2-Hydroxyethyl-ThPP + Lipoamide <-> S-Acetyldihydrolipoamide + TPP | cytosol | 1.2.4.1 | SHE83618.1 and SHE90897.1 | -
pyruvate:thiamin diphosphate acetaldehydetransferase (decarboxylating) | Pyruvate + TPP + H+ -> CO2 + 2-Hydroxyethyl-ThPP | cytosol | 1.2.4.1, 2.2.1.6, 4.1.1.1 | (SHF10126.1 and SHF10093.1) or (SHE83618.1 and SHE90897.1) | -
Acetate:CoA ligase (AMP-forming) | ATP + CoA + Acetate -> PPi + AMP + Acetyl-CoA + H+ | cytosol | 6.2.1.1 | SHF98180.1 | -
Acetaldehyde:NADP+ oxidoreductase | H2O + NADP + Acetaldehyde <-> NADPH + Acetate + 2 H+ | cytosol | 1.2.1.3, 1.2.1.4, 1.2.1.5 | SHE92576.1 | -
alpha-D-Glucose 1-phosphate 1,6-phosphomutase | Glucose-1-phosphate <-> D-glucose-6-phosphate | cytosol | 5.4.2.2, 5.4.2.5 | SHF43016.1 | -
D-glucose 1-epimerase | D-Glucose <-> beta-D-Glucose | cytosol | 5.1.3.3 | SHE28504.1 or SHF09559.1 | -